AGORA2 Enterococcus faecium E2883: Vitamin B12 metabolism
Organism: Enterococcus faecium E2883
6 reactions.

1. Cobinamide adenyltransferase, EC 2.5.1.17
   ATP + Cobinamide + H+ <-> Adenosyl cobinamide + triphosphate(5-)  (cytosol)
   MetaNetX MNXR81868

2. Adenosyl cobinamide kinase (GTP), EC 2.7.1.156
   Adenosyl cobinamide + GTP -> Adenosyl cobinamide phosphate + GDP + H+  (cytosol)
   MetaNetX MNXR85460

3. Adenosyl cobinamide phosphate guanyltransferase, EC 2.7.1.156
   Adenosyl cobinamide phosphate + GTP + H+ -> Adenosine-GDP-cobinamide + Diphosphate  (cytosol)
   MetaNetX MNXR356

4. Adenosylcobalamin 5-phosphate synthase, EC 3.1.3.73
   Adenosine-GDP-cobinamide + N1-(alpha-D-ribosyl)-5,6-dimethylbenzimidazole -> Adenosylcobalamin + GMP + H+  (cytosol)
   MetaNetX MNXR81563

5. Oxygen Independent coproporphyrinogen-III oxidase, EC 1.3.99.22
   2 S-Adenosyl-L-methionine + Coproporphyrinogen III -> 2 CO2 + 2 5-Deoxyadenosine + 2 L-methionine + Protoporphyrinogen IX  (cytosol)
   MetaNetX MNXR1273

6. alpha-ribazole 5-phosphate phosphatase, EC 3.1.3.-
   N1-(5-Phospho-alpha-D-ribosyl)-5,6-dimethylbenzimidazole + H2O -> phosphate + N1-(alpha-D-ribosyl)-5,6-dimethylbenzimidazole  (cytosol)
   MetaNetX MNXR4671